1196171.3 (emmamglass/PATHGENN): Terpenoid backbone biosynthesis
Organism: Listeria monocytogenes serotype 4b str. 02-1103
16 reactions and 20 genes.
The model file names no subsystems; reactions are grouped by the subsystem or pathway that their identifiers have in BiGG, VMH, KEGG or MetaCyc, so a group may be only a fragment of its pathway.
Gene identifiers with a prefix, such as lmf:LMOf2365_0248, appear to be sequence matches in KEGG and can belong to other species.

1. 2-C-methyl-D-erythritol 2,4-cyclodiphosphate synthase, EC 4.6.1.12
   CMP + 2-C-methyl-D-erythritol2-4-cyclodiphosphate → 2-phospho-4--cytidine5-diphospho-2-C-methyl-D-erythritol  (cytosol)
   Genes: lmf:LMOf2365_0248

2. Cdp-Me Kinase, EC 2.7.1.148
   4--cytidine5-diphospho-2-C-methyl-D-erythritol + ATP ⇌ ADP + H+ + 2-phospho-4--cytidine5-diphospho-2-C-methyl-D-erythritol  (cytosol)
   Genes: lmf:LMOf2365_0201

3. 1-Deoxy-D-xylulose-5-phosphate isomeroreductase, EC 1.1.1.267
   2-C-methyl-D-erythritol4-phosphate + NADP ⇌ NADPH + H+ + 1-deoxy-D-xylulose5-phosphate  (cytosol)
   Genes: lmf:LMOf2365_1334

4. Hydroxymethylglutaryl-Coa Reductase, EC 1.1.1.88
   Mevalonic acid + 2 NAD + CoA ⇌ HMG-CoA + 2 NADH + 2 H+  (cytosol)
   Genes: lmf:LMOf2365_0844

5. (E)-4-hydroxy-3-methylbut-2-en-1-yl-diphosphate:oxidized ferredoxin, EC 1.17.7.1
   2 H+ + 2-C-methyl-D-erythritol2-4-cyclodiphosphate + 2 Reducedferredoxin ⇌ H2O + 1-Hydroxy-2-methyl-2-butenyl 4-diphosphate + 2 Oxidizedferredoxin  (cytosol)
   Genes: azz:DEW08_08080 or lmf:LMOf2365_1460

6. (E)-4-hydroxy-3-methylbut-2-en-1-yl diphosphate reductase, EC 1.17.1.2
   1-Hydroxy-2-methyl-2-butenyl 4-diphosphate + NADH + H+ → H2O + NAD + DMAPP  (cytosol)
   Genes: mtho:MOTHE_c13140 or piv:NCTC13079_00754 or lmf:LMOf2365_1470

7. Isopentenylpyrophosphate Isomerase, EC 5.3.3.2
   Isopentenyldiphosphate ⇌ DMAPP  (cytosol)
   Genes: mcol:MCOLE_v1c04920 or lmf:LMOf2365_1402

8. (2E,6E)-farnesyl diphosphate synthetase, EC 2.5.1.1
   Isopentenyldiphosphate + DMAPP → PPi + H+ + Geranyldiphosphate  (cytosol)
   Genes: lmf:LMOf2365_1380

9. (2E,6E)-farnesyl diphosphate synthase, EC 2.5.1.10
   Geranyldiphosphate + Isopentenyldiphosphate → Farnesyldiphosphate + PPi + H+  (cytosol)
   Genes: lmf:LMOf2365_1380

10. Trans,Trans-Farnesyl-Diphosphate:Isopentenyl-Diphosphate Farnesyltranstransferase, EC 2.5.1.29
   Isopentenyldiphosphate + Farnesyldiphosphate → Geranylgeranyl diphosphate + PPi + H+  (cytosol)
   Genes: lmf:LMOf2365_1380

11. Heppp Synthase, EC 2.5.1.30
   4 Isopentenyldiphosphate + Farnesyldiphosphate → all-trans-Heptaprenyl diphosphate + 4 PPi + 4 H+  (cytosol)
   Genes: sth:STH903 or lmf:LMOf2365_2614 or lmog:BN389_19570 or lmf:LMOf2365_1959 or lmo:lmo2640

12. (E)-4-hydroxy-3-methylbut-2-en-1-yl diphosphate reductase, EC 1.17.1.2
   NADPH + H+ + 1-Hydroxy-2-methyl-2-butenyl 4-diphosphate → H2O + NADP + Isopentenyldiphosphate  (cytosol)
   Genes: mtho:MOTHE_c13140 or piv:NCTC13079_00754 or lmf:LMOf2365_1470

13. Di-Trans,Poly-Cis-Decaprenyl-Diphosphate:Isopentenyl-Diphosphate, EC 2.5.1.31
   trans,trans,cis-Geranylgeranyl diphosphate + 7 Isopentenyldiphosphate → 7 PPi + 7 H+ + Bactoprenyl diphosphate  (cytosol)
   Genes: lmf:LMOf2365_1332

14. ATP:(R)-mevalonate 5-phosphotransferase, EC 2.7.1.36
   ATP + Mevalonic acid ⇌ 5-phosphomevalonate + ADP + H+  (cytosol)

15. Atp:(R)-5-Phosphomevalonate Phosphotransferase, EC 2.7.4.2
   5-phosphomevalonate + ATP + H+ ⇌ ADP + 5-diphosphomevalonate  (cytosol)
   Genes: lmf:LMOf2365_0013

16. Atp:(R)-5-Diphosphomevalonate Carboxy-Lyase (Adding Atp; Isopentenyl-Diphosphate-Forming), EC 4.1.1.33
   5-diphosphomevalonate + ATP → Isopentenyldiphosphate + ADP + Phosphate + CO2  (cytosol)
   Genes: lmf:LMOf2365_0012

Genes: mcol:MCOLE_v1c04920, lmf:LMOf2365_1402, lmf:LMOf2365_0248, mtho:MOTHE_c13140, piv:NCTC13079_00754, lmf:LMOf2365_1470, lmf:LMOf2365_1380, sth:STH903, lmf:LMOf2365_2614, lmog:BN389_19570, lmf:LMOf2365_1959, lmo:lmo2640, lmf:LMOf2365_1332, lmf:LMOf2365_1334, lmf:LMOf2365_0012, lmf:LMOf2365_0844, azz:DEW08_08080, lmf:LMOf2365_1460, lmf:LMOf2365_0201, lmf:LMOf2365_0013